One subsystem of E_coli_KTE31_388739.3_gf_def (MGXlab/DNNGIOR), a genome-scale metabolic model of an organism or community that the file does not name: 5 reactions.
The model file names no subsystems; reactions are grouped by the subsystem or pathway that their identifiers have in BiGG, VMH, KEGG or MetaCyc, so a group may be only a fragment of its pathway.

1. D-Fructose-1,6-bisphosphate D-glyceraldehyde-3-phosphate-lyase, EC 4.1.2.13
   D-fructose-1,6-bisphosphate <=> Glycerone-phosphate + Glyceraldehyde3-phosphate  (cytosol)

2. D-Fructose-1,6-bisphosphate 1-phosphohydrolase, EC 3.1.3.11
   D-fructose-1,6-bisphosphate + H2O => D-fructose-6-phosphate + Phosphate  (cytosol)

3. S-(hydroxymethyl)glutathione dehydrogenase, EC 1.-.-.-, 1.1.1.284
   S-(Hydroxymethyl)glutathione + NAD <=> S-Formylglutathione + NADH + H+  (cytosol)

4. S-Formylglutathione hydrolase, EC 3.1.2.12
   H2O + S-Formylglutathione <=> GSH + Formate + H+  (cytosol)

5. S-(hydroxymethyl)glutathione synthase, EC 4.4.1.22
   GSH + Formaldehyde <=> S-(Hydroxymethyl)glutathione  (cytosol)

Subsystem: Methane metabolism